# Cardiolipin Biosynthesis CL(18:1(9Z)/22:5(4Z,7Z,10Z,13Z,16Z)/20:5(5Z,8Z,11Z,14Z,17Z)/22:5(4Z,7Z,10Z,13Z,16Z)) (SMP0655038)

Organism: Rattus norvegicus
Category: Metabolite Pathway / Metabolic

## Summary
Cardiolipin (CL) is an important component of the inner mitochondrial membrane where it constitutes about 20% of the total lipid composition. It is essential for the optimal function of numerous enzymes that are involved in mitochondrial energy metabolism (Wikipedia). Cardiolipin biosynthesis occurs mainly in the mitochondria, but there also exists an alternative synthesis route for CDP-diacylglycerol that takes place in the endoplasmic reticulum. This second route may supplement this pathway. All membrane-localized enzymes are coloured dark green in the image. First, dihydroxyacetone phosphate (or glycerone phosphate) from glycolysis is used by the cytosolic enzyme glycerol-3-phosphate dehydrogenase [NAD(+)] to synthesize sn-glycerol 3-phosphate. Second, the mitochondrial outer membrane enzyme glycerol-3-phosphate acyltransferase esterifies an acyl-group to the sn-1 position of sn-glycerol 3-phosphate to form 1-acyl-sn-glycerol 3-phosphate (lysophosphatidic acid or LPA). Third, the enzyme 1-acyl-sn-glycerol-3-phosphate acyltransferase converts LPA into phosphatidic acid (PA or 1,2-diacyl-sn-glycerol 3-phosphate) by esterifying an acyl-group to the sn-2 position of the glycerol backbone. PA is then transferred to the inner mitochondrial membrane to continue cardiolipin synthesis. Fourth, magnesium-dependent phosphatidate cytidylyltransferase catalyzes the conversion of PA into CDP-diacylglycerol. Fifth, CDP-diacylglycerol--glycerol-3-phosphate 3-phosphatidyltransferase synthesizes phosphatidylglycerophosphate (PGP). Sixth, phosphatidylglycerophosphatase and protein-tyrosine phosphatase dephosphorylates PGP to form phosphatidylglycerol (PG). Last, cardiolipin synthase catalyzes the synthesis of cardiolipin by transferring a phosphatidyl group from a second CDP-diacylglycerol to PG. It requires a divalent metal cation cofactor.

## References
PMID 15057822, PMID 22673903, PMID 15489334, PMID 15632090